One subsystem of Lactobacillus plantarum subsp. plantarum strain SRCM100434 (Tjmoutinho/Lactobacillus), a genome-scale metabolic model of Lactiplantibacillus plantarum subsp. plantarum: 17 reactions and 4 genes.
The model file names no subsystems; reactions are grouped by the subsystem or pathway that their identifiers have in BiGG, VMH, KEGG or MetaCyc, so a group may be only a fragment of its pathway.

- ATP + L-Glutamate + tRNA-Glu -> PPi + AMP + H+ + L-Glutamyl-tRNA-Glu in the cytosol. L-Glutamate:tRNA(Glu) ligase (AMP-forming) (EC 6.1.1.17, 6.1.1.24), encoded by 337330_._19_._peg_._2517.
- 2 H+ + Cobalt-precorrin 8 <-> Cobyrinate in the cytosol. precorrin-8X methylmutase (EC 5.4.1.2, 5.4.99.60), encoded by 337330_._19_._peg_._2433.
- 3 H+ + Precorrin 8 <-> Hydrogenobyrinate in the cytosol. Precorrin 8X 11,12-methylmutase (EC 5.4.1.2, 5.4.99.61), encoded by 337330_._19_._peg_._2433.
- Protoporphyrin + Fe2+ <-> Heme + 2 H+ in the cytosol. protoheme ferro-lyase (protoporphyrin-forming) (EC 4.99.1.1), encoded by 337330_._19_._peg_._1961.
- ATP + H+ + Cobinamide -> Triphosphate + Adenosyl cobinamide in the cytosol. ATP:cobinamide Cobeta-adenosyltransferase (EC 2.5.1.17), no gene assigned.
- ATP + Adenosyl cobinamide <-> ADP + H+ + Adenosyl cobinamide phosphate in the cytosol. Adenosyl cobinamide kinase (EC 2.7.1.156), encoded by 337330_._19_._peg_._102.
- GTP + Adenosyl cobinamide <-> GDP + H+ + Adenosyl cobinamide phosphate in the cytosol. rxn04413 (EC 2.7.1.156), encoded by 337330_._19_._peg_._102.
- GTP + Adenosyl cobinamide phosphate -> PPi + H+ + Adenosylcobinamide-GDP in the cytosol. Adenosyl cobinamide phosphate guanyltransferase (EC 2.7.7.62), no gene assigned.
- alpha-Ribazole + Adenosylcobinamide-GDP -> H+ + GMP + Calomide in the cytosol. Adenosylcobalamin 5'-phosphate synthase (EC 2.7.8.26), no gene assigned.
- 6 H2O + 2 Protoporphyrin -> 3 O2 + 2 ProtoporphyrinogenIX in the cytosol. Protoporphyrinogen-IX:oxygen oxidoreductase (EC 1.3.3.4), no gene assigned.
- 2 H2O + 2 CO2 + ProtoporphyrinogenIX -> O2 + 2 H+ + CoproporphyrinogenIII in the cytosol. Coproporphyrinogen:oxygen oxidoreductase(decarboxylating) (EC 1.3.3.3), no gene assigned.
- 4 CO2 + CoproporphyrinogenIII -> 4 H+ + UroporphyrinogenIII in the cytosol. Uroporphyrinogen-III carboxy-lyase (EC 4.1.1.37), no gene assigned.
- 2 S-Adenosyl-L-methionine + UroporphyrinogenIII -> 2 S-Adenosyl-homocysteine + H+ + Precorrin 2 in the cytosol. S-Adenosyl-L-methionine:uroporphyrin-III C-methyltransferase (EC 2.1.1.107), no gene assigned.
- NAD + Precorrin 2 -> NADH + 2 H+ + Sirohydrochlorin in the cytosol. S-Adenosyl-L-methionine:uroporphyrin-III C-methyltransferase (EC 1.3.1.76), no gene assigned.
- Sirohydrochlorin + Fe2+ -> 2 H+ + Siroheme in the cytosol. S-Adenosyl-L-methionine:uroporphyrin-III C-methyltransferase (EC 4.99.1.4), no gene assigned.
- Nicotinate ribonucleotide + Dimethylbenzimidazole -> H+ + Niacin + alpha-Ribazole 5'-phosphate in the cytosol. Nicotinate-nucleotide:dimethylbenzimidazole phospho-D-ribosyltransferase (EC 2.4.2.21), no gene assigned.
- H2O + alpha-Ribazole 5'-phosphate -> Phosphate + alpha-Ribazole in the cytosol. alpha-ribazole 5-phosphate phosphatase (EC 3.1.3.73), no gene assigned.

Genes: 337330_._19_._peg_._2517, 337330_._19_._peg_._102, 337330_._19_._peg_._2433, 337330_._19_._peg_._1961

Subsystem: Porphyrin and chlorophyll metabolism